Pathway: Biosynthesis of secondary metabolites - Pseudosulfitobacter pseudonitzschiae (part 3 of 3)
KEGG pathway spse01110
Organism: Pseudosulfitobacter pseudonitzschiae (Prokaryotes > Bacteria > Alphaproteobacteria > Pseudosulfitobacter)
The steps and any description are KEGG's general ones. This genome's genes are matched to them by orthology.

[Further reactions]
CDP-diacylglycerol <=> Phosphatidylcholine. CDP-diacylglycerol + Choline <=> CMP + Phosphatidylcholine (R05794, EC 2.7.8.24). Catalysed by phosphatidylcholine synthase: pcs (SULPSESMR1_02217).
Phosphatidate <=> 1-Acyl-sn-glycerol 3-phosphate. Phosphatidate + CoA <=> 1-Acyl-sn-glycerol 3-phosphate + Acyl-CoA (R02241, EC 2.3.1.51). Catalysed by 1-acyl-sn-glycerol-3-phosphate acyltransferase: SULPSESMR1_00379.
1,2-Diacyl-sn-glycerol <=> Phosphatidate. ATP + 1,2-Diacyl-sn-glycerol <=> ADP + Phosphatidate (R02240, EC 2.7.1.107). Catalysed by diacylglycerol kinase (ATP): dgkA (SULPSESMR1_00524).
ADP <=> ATP. ATP + NDP <=> ADP + Nucleoside triphosphate (R00331, EC 2.7.4.6). Catalysed by nucleoside-diphosphate kinase: ndk (SULPSESMR1_01329).
L-Glutamate 5-semialdehyde <=> L-Glutamyl 5-phosphate. L-Glutamate 5-semialdehyde + Orthophosphate + NADP+ <=> L-Glutamyl 5-phosphate + NADPH + H+ (R03313, EC 1.2.1.41). Catalysed by glutamate-5-semialdehyde dehydrogenase: proA (SULPSESMR1_01189), proA (SULPSESMR1_01494).
N-Acetyl-L-glutamate 5-semialdehyde <=> N-Acetyl-L-glutamate 5-phosphate. N-Acetyl-L-glutamate 5-semialdehyde + Orthophosphate + NADP+ <=> N-Acetyl-L-glutamate 5-phosphate + NADPH + H+ (R03443, EC 1.2.1.38). Catalysed by N-acetyl-gamma-glutamyl-phosphate reductase: argC (SULPSESMR1_01796).
L-Ornithine <=> Putrescine. L-Ornithine <=> Putrescine + CO2 (R00670, EC 4.1.1.17). Catalysed by ornithine decarboxylase: ldc (SULPSESMR1_02781).
L-Ornithine <=> L-Proline. L-Ornithine <=> L-Proline + Ammonia (R00671, EC 4.3.1.12). Catalysed by ornithine cyclodeaminase: arcB (SULPSESMR1_01739).
sn-Glycerol 3-phosphate <=> Glycerone phosphate. sn-Glycerol 3-phosphate + NAD+ <=> Glycerone phosphate + NADH + H+ (R00842, EC 1.1.1.94). Catalysed by glycerol-3-phosphate dehydrogenase (NAD(P)+): gpsA (SULPSESMR1_03225).
sn-Glycerol 3-phosphate <=> Glycerone phosphate. sn-Glycerol 3-phosphate + NADP+ <=> Glycerone phosphate + NADPH + H+ (R00844, EC 1.1.1.94). Catalysed by glycerol-3-phosphate dehydrogenase (NAD(P)+): gpsA.
sn-Glycerol 3-phosphate <=> Glycerone phosphate. sn-Glycerol 3-phosphate + FAD <=> Glycerone phosphate + FADH2 (R00848, EC 1.1.5.3). Catalysed by glycerol-3-phosphate dehydrogenase: glpD (SULPSESMR1_00752), glpD (SULPSESMR1_03865).
sn-Glycerol 3-phosphate <=> 1-Acyl-sn-glycerol 3-phosphate. sn-Glycerol 3-phosphate + Acyl-CoA <=> 1-Acyl-sn-glycerol 3-phosphate + CoA (R00851, EC 2.3.1.15). Catalysed by glycerol-3-phosphate O-acyltransferase: plsB (SULPSESMR1_00408).
sn-Glycerol 3-phosphate <=> 1-Acyl-sn-glycerol 3-phosphate. Acyl phosphate + sn-Glycerol 3-phosphate <=> 1-Acyl-sn-glycerol 3-phosphate + Orthophosphate (R12241, EC 2.3.1.275). Catalysed by acyl phosphate:glycerol-3-phosphate acyltransferase: plsY (SULPSESMR1_02486).
D-Ribulose 5-phosphate <=> D-Xylulose 5-phosphate (R01529, EC 5.1.3.1). Catalysed by ribulose-phosphate 3-epimerase: rpe (SULPSESMR1_00258).
2-Polyprenyl-6-methoxyphenol <=> 2-Polyprenyl-6-methoxy-1,4-benzoquinone. 2-Polyprenyl-6-methoxyphenol + Oxygen <=> 2-Polyprenyl-6-methoxy-1,4-benzoquinone + H2O (R08773, EC 1.14.13.-). Catalysed by 2-octaprenyl-6-methoxyphenol hydroxylase: ubiF, ubiH.
2-Polyprenyl-6-methoxy-1,4-benzoquinone <=> 2-Polyprenyl-3-methyl-6-methoxy-1,4-benzoquinone. 2-Polyprenyl-6-methoxy-1,4-benzoquinone + S-Adenosyl-L-methionine <=> 2-Polyprenyl-3-methyl-6-methoxy-1,4-benzoquinone + S-Adenosyl-L-homocysteine (R08774). Catalysed by demethylmenaquinone methyltransferase / 2-methoxy-6-polyprenyl-1,4-benzoquinol methylase: ubiE.
D-Fructose 1,6-bisphosphate <=> Glycerone phosphate + D-Glyceraldehyde 3-phosphate (R01068, EC 4.1.2.13). Catalysed by fructose-bisphosphate aldolase, class I: fda (SULPSESMR1_01426).
D-Glyceraldehyde 3-phosphate <=> Glycerone phosphate (R01015, EC 5.3.1.1). Catalysed by triosephosphate isomerase (TIM): tpiA (SULPSESMR1_01170).
D-Glyceraldehyde 3-phosphate <=> 3-Phospho-D-glyceroyl phosphate. D-Glyceraldehyde 3-phosphate + Orthophosphate + NAD+ <=> 3-Phospho-D-glyceroyl phosphate + NADH + H+ (R01061, EC 1.2.1.12). Catalysed by glyceraldehyde 3-phosphate dehydrogenase (phosphorylating): gap (SULPSESMR1_01134), gapB (SULPSESMR1_01136).
D-Glyceraldehyde 3-phosphate + D-Fructose 6-phosphate <=> D-Erythrose 4-phosphate + D-Xylulose 5-phosphate. D-Fructose 6-phosphate + D-Glyceraldehyde 3-phosphate <=> D-Erythrose 4-phosphate + D-Xylulose 5-phosphate (R01067, EC 2.2.1.1). Catalysed by transketolase: tktB (SULPSESMR1_00541), dxs (SULPSESMR1_00542), tktA (SULPSESMR1_01138).
D-Glyceraldehyde 3-phosphate + Sedoheptulose 7-phosphate <=> D-Xylulose 5-phosphate + D-Ribose 5-phosphate. Sedoheptulose 7-phosphate + D-Glyceraldehyde 3-phosphate <=> D-Ribose 5-phosphate + D-Xylulose 5-phosphate (R01641, EC 2.2.1.1). Catalysed by transketolase: tktB, dxs, tktA.
D-Ribose 5-phosphate <=> 5-Phospho-alpha-D-ribose 1-diphosphate. ATP + D-Ribose 5-phosphate <=> AMP + 5-Phospho-alpha-D-ribose 1-diphosphate (R01049, EC 2.7.6.1). Catalysed by ribose-phosphate pyrophosphokinase: prs (SULPSESMR1_02414).
D-Ribose 5-phosphate <=> D-Ribulose 5-phosphate (R01056, EC 5.3.1.6). Catalysed by ribose 5-phosphate isomerase A: rpiA (SULPSESMR1_00827); ribose 5-phosphate isomerase B: rpiB (SULPSESMR1_01745).
D-Glyceraldehyde 3-phosphate + Sedoheptulose 7-phosphate <=> D-Erythrose 4-phosphate + D-Fructose 6-phosphate. Sedoheptulose 7-phosphate + D-Glyceraldehyde 3-phosphate <=> D-Erythrose 4-phosphate + D-Fructose 6-phosphate (R08575, EC 2.2.1.2). Catalysed by transaldolase: tal (SULPSESMR1_00289), tal (SULPSESMR1_02214).
D-Fructose 6-phosphate <=> D-Fructose 1,6-bisphosphate. D-Fructose 1,6-bisphosphate + H2O <=> D-Fructose 6-phosphate + Orthophosphate (R00762, EC 3.1.3.11). Catalysed by fructose-1,6-bisphosphatase II / sedoheptulose-1,7-bisphosphatase: glpX (SULPSESMR1_02025).
2-Oxoadipate <=> Glutaryl-CoA. 2-Oxoadipate + CoA + NAD+ <=> Glutaryl-CoA + CO2 + NADH + H+ (R01933, EC 1.2.1.-). Catalysed by dihydrolipoyl dehydrogenase: lpdV, lpd3, lpd; 2-oxoglutarate dehydrogenase E2 component (dihydrolipoamide succinyltransferase): sucB.
Glutaryl-CoA <=> Crotonoyl-CoA. Glutaryl-CoA + Electron-transferring flavoprotein <=> Crotonoyl-CoA + Reduced electron-transferring flavoprotein + CO2 (R02488, EC 1.3.8.6). Catalysed by glutaryl-CoA dehydrogenase: acdA (SULPSESMR1_02324).
N6-(L-1,3-Dicarboxypropyl)-L-lysine <=> L-Lysine. N6-(L-1,3-Dicarboxypropyl)-L-lysine + NAD+ + H2O <=> L-Lysine + 2-Oxoglutarate + NADH + H+ (R00715, EC 1.5.1.7). Catalysed by saccharopine dehydrogenase (NAD+, L-lysine forming): SULPSESMR1_02884.
Indole <=> L-Tryptophan. L-Serine + Indole <=> L-Tryptophan + H2O (R00674, EC 4.2.1.20). Catalysed by tryptophan synthase alpha chain: trpA; tryptophan synthase beta chain: trpB.
L-Arginine <=> Urea + L-Ornithine. L-Arginine + H2O <=> L-Ornithine + Urea (R00551, EC 3.5.3.1). Catalysed by arginase: arcA (SULPSESMR1_01738).
Agmatine <=> Putrescine. Agmatine + H2O <=> Putrescine + Urea (R01157, EC 3.5.3.11). Catalysed by agmatinase: gpuA (SULPSESMR1_01585).
Agmatine <=> N-Carbamoylputrescine. Agmatine + H2O <=> N-Carbamoylputrescine + Ammonia (R01416, EC 3.5.3.12). Catalysed by agmatine deiminase: aguA (SULPSESMR1_03393).
Propanoyl-CoA <=> (S)-Methylmalonyl-CoA. ATP + Propanoyl-CoA + HCO3- <=> ADP + Orthophosphate + (S)-Methylmalonyl-CoA (R01859, EC 6.4.1.3). Catalysed by propionyl-CoA carboxylase alpha subunit: accA1 (SULPSESMR1_00659); propionyl-CoA carboxylase beta subunit: pccB (SULPSESMR1_00653).
Prephenate <=> 3-(4-Hydroxyphenyl)pyruvate. Prephenate + NAD+ <=> 3-(4-Hydroxyphenyl)pyruvate + CO2 + NADH + H+ (R01728, EC 1.3.1.12). Catalysed by cyclohexadieny/prephenate dehydrogenase: tyrA.
Isocitrate <=> Oxalosuccinate. Isocitrate + NADP+ <=> Oxalosuccinate + NADPH + H+ (R01899, EC 1.1.1.42). Catalysed by isocitrate dehydrogenase: icd (SULPSESMR1_00346), icd (SULPSESMR1_01572).
Oxalosuccinate <=> 2-Oxoglutarate. Oxalosuccinate <=> 2-Oxoglutarate + CO2 (R00268, EC 1.1.1.42). Catalysed by isocitrate dehydrogenase: icd.
(S)-Malate <=> Fumarate. (S)-Malate <=> Fumarate + H2O (R01082, EC 4.2.1.2). Catalysed by fumarate hydratase, class II: fumC (SULPSESMR1_01429).
D-Glucose 1-phosphate <=> alpha-D-Glucose 6-phosphate (R00959, EC 5.4.2.2). Catalysed by phosphoglucomutase: pgm (SULPSESMR1_01532).
alpha-D-Glucose 6-phosphate <=> beta-D-Glucose 6-phosphate (R02739, EC 5.3.1.9). Catalysed by glucose-6-phosphate isomerase: pgi (SULPSESMR1_01592).
beta-D-Glucose 6-phosphate <=> D-Glucono-1,5-lactone 6-phosphate. beta-D-Glucose 6-phosphate + NADP+ <=> D-Glucono-1,5-lactone 6-phosphate + NADPH + H+ (R02736, EC 1.1.1.363, 1.1.1.49). Catalysed by glucose-6-phosphate 1-dehydrogenase: zwf (SULPSESMR1_01594).
D-Glucono-1,5-lactone 6-phosphate <=> 6-Phospho-D-gluconate. D-Glucono-1,5-lactone 6-phosphate + H2O <=> 6-Phospho-D-gluconate (R02035, EC 3.1.1.31). Catalysed by 6-phosphogluconolactonase: pgl (SULPSESMR1_01593).
6-Phospho-D-gluconate <=> D-Ribulose 5-phosphate. 6-Phospho-D-gluconate + NADP+ <=> D-Ribulose 5-phosphate + CO2 + NADPH + H+ (R01528, EC 1.1.1.44). Catalysed by 6-phosphogluconate dehydrogenase: gndA (SULPSESMR1_00456).
6-Phospho-D-gluconate <=> D-Ribulose 5-phosphate. 6-Phospho-D-gluconate + NAD+ <=> D-Ribulose 5-phosphate + CO2 + NADH + H+ (R10221, EC 1.1.1.343). Catalysed by 6-phosphogluconate dehydrogenase: gndA.
beta-D-Glucose 6-phosphate <=> D-Glucono-1,5-lactone 6-phosphate. beta-D-Glucose 6-phosphate + NAD+ <=> D-Glucono-1,5-lactone 6-phosphate + NADH + H+ (R10907, EC 1.1.1.363). Catalysed by glucose-6-phosphate 1-dehydrogenase: zwf.
alpha-D-Glucose 6-phosphate <=> beta-D-Fructose 6-phosphate (R02740, EC 5.3.1.9). Catalysed by glucose-6-phosphate isomerase: pgi.
alpha-D-Glucose 6-phosphate <=> D-Fructose 6-phosphate (R13199, EC 5.3.1.9). Catalysed by glucose-6-phosphate isomerase: pgi.
D-Glucose 1-phosphate <=> D-Glucose 6-phosphate (R08639, EC 5.4.2.2). Catalysed by phosphoglucomutase: pgm.
D-Glucose 6-phosphate <=> D-Glucose. ATP + D-Glucose <=> ADP + D-Glucose 6-phosphate (R00299, EC 2.7.1.2). Catalysed by glucokinase: glk (SULPSESMR1_00267).
D-Glucono-1,5-lactone <=> D-Gluconic acid. D-Glucono-1,5-lactone + H2O <=> D-Gluconic acid (R01519, EC 3.1.1.17). Catalysed by gluconolactonase: gnl (SULPSESMR1_03548).
D-Glucose <=> D-Glucono-1,5-lactone. D-Glucose + Ubiquinone <=> D-Glucono-1,5-lactone + Ubiquinol (R06620, EC 1.1.5.2). Catalysed by quinoprotein glucose dehydrogenase: sldA (SULPSESMR1_03550).
D-Glucose 6-phosphate <=> D-Fructose 6-phosphate (R00771, EC 5.3.1.9). Catalysed by glucose-6-phosphate isomerase: pgi.
1D-myo-Inositol 3-phosphate <=> myo-Inositol. 1D-myo-Inositol 3-phosphate + H2O <=> myo-Inositol + Orthophosphate (R01187, EC 3.1.3.25). Catalysed by myo-inositol-1(or 4)-monophosphatase: suhB (SULPSESMR1_02086), suhB (SULPSESMR1_02984).
L-Homoserine <=> O-Succinyl-L-homoserine. Succinyl-CoA + L-Homoserine <=> CoA + O-Succinyl-L-homoserine (R01777, EC 2.3.1.46). Catalysed by homoserine O-succinyltransferase/O-acetyltransferase: metA (SULPSESMR1_01654).
Succinate <=> Succinyl-CoA. ATP + Succinate + CoA <=> ADP + Orthophosphate + Succinyl-CoA (R00405, EC 6.2.1.5). Catalysed by succinyl-CoA synthetase alpha subunit: sucD (SULPSESMR1_00387); succinyl-CoA synthetase beta subunit: sucC (SULPSESMR1_00389).
Succinate <=> Fumarate. Quinone + Succinate <=> Hydroquinone + Fumarate (R02164, EC 1.3.5.1). Catalysed by succinate dehydrogenase flavoprotein subunit: sdhA (SULPSESMR1_00400); succinate dehydrogenase iron-sulfur subunit: sdhB (SULPSESMR1_00403); succinate dehydrogenase cytochrome b subunit: sdhC (SULPSESMR1_00398); succinate dehydrogenase membrane anchor subunit: SULPSESMR1_00399.
L-Threonine <=> Glycine. L-Threonine <=> Glycine + Acetaldehyde (R00751, EC 4.1.2.48). Catalysed by threonine aldolase: ltaE (SULPSESMR1_02411).
L-Threonine <=> 2-Oxobutanoate. L-Threonine <=> 2-Oxobutanoate + Ammonia (R00996, EC 4.3.1.19). Catalysed by threonine dehydratase: tdcB, ilvA.
Penicillin <=> 6-Aminopenicillanate. Penicillin + H2O <=> Carboxylate + 6-Aminopenicillanate (R02170, EC 3.5.1.11). Catalysed by penicillin G amidase: quiP (SULPSESMR1_01622).
Penicillin <=> Penicilloic acid. Penicillin + H2O <=> Penicilloic acid (R06363, EC 3.5.2.6). Catalysed by beta-lactamase class A: blaP (SULPSESMR1_02829).
Fe-coproporphyrin III <=> Coproporphyrin III. Fe-coproporphyrin III + 2 H+ <=> Coproporphyrin III + Fe2+ (R11329, EC 4.99.1.9). Catalysed by protoporphyrin/coproporphyrin ferrochelatase: hemH.
Aminofructose 6-phosphate <=> Iminoerythrose 4-phosphate. Aminofructose 6-phosphate + D-Ribose 5-phosphate <=> Iminoerythrose 4-phosphate + Sedoheptulose 7-phosphate (R06590, EC 2.2.1.1). Catalysed by transketolase: tktB, dxs, tktA.
AMP <=> ADP. ATP + AMP <=> 2 ADP (R00127, EC 2.7.4.3). Catalysed by adenylate kinase: adk (SULPSESMR1_01006), adk (SULPSESMR1_02586).
IMP <=> 1-(5'-Phosphoribosyl)-5-formamido-4-imidazolecarboxamide. IMP + H2O <=> 1-(5'-Phosphoribosyl)-5-formamido-4-imidazolecarboxamide (R01127, EC 3.5.4.10). Catalysed by phosphoribosylaminoimidazolecarboxamide formyltransferase / IMP cyclohydrolase: purH (SULPSESMR1_02915).
IMP <=> Xanthosine 5'-phosphate. IMP + NAD+ + H2O <=> Xanthosine 5'-phosphate + NADH + H+ (R01130, EC 1.1.1.205). Catalysed by IMP dehydrogenase: guaB (SULPSESMR1_01584).
Xanthosine 5'-phosphate <=> Xanthine. Xanthosine 5'-phosphate + Diphosphate <=> Xanthine + 5-Phospho-alpha-D-ribose 1-diphosphate (R02142, EC 2.4.2.22, 2.4.2.8). Catalysed by hypoxanthine phosphoribosyltransferase: hpt (SULPSESMR1_01641); xanthine phosphoribosyltransferase: gpt (SULPSESMR1_01772).
Xanthosine 5'-phosphate <=> Xanthosine. Xanthosine 5'-phosphate + H2O <=> Xanthosine + Orthophosphate (R02719, EC 3.1.3.5). Catalysed by 5'/3'-nucleotidase: surE (SULPSESMR1_01826); 5'-nucleotidase / UDP-sugar diphosphatase: yfkN (SULPSESMR1_02329).
Xanthosine <=> Xanthine. Xanthosine + Orthophosphate <=> Xanthine + alpha-D-Ribose 1-phosphate (R02297, EC 2.4.2.1). Catalysed by purine-nucleoside phosphorylase: deoD (SULPSESMR1_00405).
Sulfate <=> Adenylyl sulfate. ATP + Sulfate <=> Diphosphate + Adenylyl sulfate (R00529, EC 2.7.7.4). Catalysed by sulfate adenylyltransferase: sat_cysC (SULPSESMR1_02388).
N-Acetylornithine <=> L-Ornithine. N-Acetylornithine + H2O <=> Acetate + L-Ornithine (R00669, EC 3.5.1.16). Catalysed by acetylornithine deacetylase: ylmB (SULPSESMR1_01353), argE (SULPSESMR1_01897), argE (SULPSESMR1_03272).
Ethanol <=> Acetaldehyde. Ethanol + NAD+ <=> Acetaldehyde + NADH + H+ (R00754, EC 1.1.1.1). Catalysed by S-(hydroxymethyl)glutathione dehydrogenase / alcohol dehydrogenase: flhA (SULPSESMR1_00568), flhA (SULPSESMR1_04289); alcohol dehydrogenase, propanol-preferring: adh (SULPSESMR1_04142).
5-Phosphoribosylamine <=> 5-Phospho-alpha-D-ribose 1-diphosphate. 5-Phosphoribosylamine + Diphosphate + L-Glutamate <=> L-Glutamine + 5-Phospho-alpha-D-ribose 1-diphosphate + H2O (R01072, EC 2.4.2.14). Catalysed by amidophosphoribosyltransferase: purF (SULPSESMR1_01822).
L-Leucine <=> 4-Methyl-2-oxopentanoate. L-Leucine + 2-Oxoglutarate <=> 4-Methyl-2-oxopentanoate + L-Glutamate (R01090, EC 2.6.1.42). Catalysed by branched-chain amino acid aminotransferase: ilvE.
Butanoyl-CoA <=> Crotonoyl-CoA. Butanoyl-CoA + FAD <=> FADH2 + Crotonoyl-CoA (R01175, EC 1.3.8.7). Catalysed by acyl-CoA dehydrogenase: bbsG (SULPSESMR1_01529), mmgC (SULPSESMR1_03037), bbsG (SULPSESMR1_03362), mmgC (SULPSESMR1_04093), fadE (SULPSESMR1_04133), mmgC (SULPSESMR1_04145), fadE (SULPSESMR1_04176), carC (SULPSESMR1_04681).
alpha-D-Glucose <=> beta-D-Glucose (R01602, EC 5.1.3.3). Catalysed by aldose 1-epimerase: galM (SULPSESMR1_01333).
beta-D-Glucose <=> beta-D-Glucose 6-phosphate. ATP + beta-D-Glucose <=> ADP + beta-D-Glucose 6-phosphate (R01600, EC 2.7.1.2). Catalysed by glucokinase: glk.
Apo-[acyl-carrier protein] <=> Acyl-carrier protein. CoA + Apo-[acyl-carrier protein] <=> Adenosine 3',5'-bisphosphate + Acyl-carrier protein (R01625, EC 2.7.8.7). Catalysed by holo-[acyl-carrier protein] synthase: acpS (SULPSESMR1_02669); enterobactin synthetase component D / holo-[acyl-carrier protein] synthase: entD.
alpha-D-Glucose <=> alpha-D-Glucose 6-phosphate. ATP + alpha-D-Glucose <=> ADP + alpha-D-Glucose 6-phosphate (R01786, EC 2.7.1.2). Catalysed by glucokinase: glk.
(S)-3-Hydroxybutanoyl-CoA <=> Acetoacetyl-CoA. (S)-3-Hydroxybutanoyl-CoA + NAD+ <=> Acetoacetyl-CoA + NADH + H+ (R01975, EC 1.1.1.35). Catalysed by 3-hydroxyacyl-CoA dehydrogenase / enoyl-CoA hydratase / 3-hydroxybutyryl-CoA epimerase: fadJ (SULPSESMR1_00007), fadJ (SULPSESMR1_02344).
N-Acetylornithine <=> N-Acetyl-L-glutamate 5-semialdehyde. N-Acetylornithine + 2-Oxoglutarate <=> N-Acetyl-L-glutamate 5-semialdehyde + L-Glutamate (R02283, EC 2.6.1.11). Catalysed by acetylornithine/N-succinyldiaminopimelate aminotransferase: aruC (SULPSESMR1_00453).
(S)-3-Hydroxybutanoyl-CoA <=> Crotonoyl-CoA. (S)-3-Hydroxybutanoyl-CoA <=> Crotonoyl-CoA + H2O (R03026, EC 4.2.1.150, 4.2.1.17). Catalysed by short-chain-enoyl-CoA hydratase: echA8 (SULPSESMR1_03235); 3-hydroxyacyl-CoA dehydrogenase / enoyl-CoA hydratase / 3-hydroxybutyryl-CoA epimerase: fadJ.
(S)-2-Methylbutanoyl-CoA <=> 2-Methylbut-2-enoyl-CoA. (S)-2-Methylbutanoyl-CoA + Acceptor <=> 2-Methylbut-2-enoyl-CoA + Reduced acceptor (R03172, EC 1.3.8.7). Catalysed by acyl-CoA dehydrogenase: bbsG, mmgC, fadE, carC.
Links (S)-2-Methylbutanoyl-CoA and CoA. (S)-2-Methylbutanoyl-CoA + Enzyme N6-(dihydrolipoyl)lysine <=> CoA + [Dihydrolipoyllysine-residue (2-methylpropanoyl)transferase] S-(2-methylbutanoyl)dihydrolipoyllysine (R03174, EC 2.3.1.168). Catalysed by 2-oxoisovalerate dehydrogenase E2 component (dihydrolipoyl transacylase): bkdB (SULPSESMR1_00016).
5-Phosphoribosylamine <=> 5'-Phosphoribosylglycinamide. ATP + 5-Phosphoribosylamine + Glycine <=> ADP + Orthophosphate + 5'-Phosphoribosylglycinamide (R04144, EC 6.3.4.13). Catalysed by phosphoribosylamine---glycine ligase: purD (SULPSESMR1_00836).
5'-Phosphoribosylglycinamide <=> 5'-Phosphoribosyl-N-formylglycinamide. 10-Formyltetrahydrofolate + 5'-Phosphoribosylglycinamide <=> Tetrahydrofolate + 5'-Phosphoribosyl-N-formylglycinamide (R04325, EC 2.1.2.2). Catalysed by phosphoribosylglycinamide formyltransferase 1: purN (SULPSESMR1_01401).
5'-Phosphoribosyl-N-formylglycinamide <=> 2-(Formamido)-N1-(5'-phosphoribosyl)acetamidine. ATP + 5'-Phosphoribosyl-N-formylglycinamide + L-Glutamine + H2O <=> ADP + Orthophosphate + 2-(Formamido)-N1-(5'-phosphoribosyl)acetamidine + L-Glutamate (R04463, EC 6.3.5.3). Catalysed by phosphoribosylformylglycinamidine synthase subunit PurS: purS (SULPSESMR1_01414); phosphoribosylformylglycinamidine synthase subunit PurQ / glutaminase: purQ; phosphoribosylformylglycinamidine synthase subunit PurL: purL (SULPSESMR1_01803).
2-(Formamido)-N1-(5'-phosphoribosyl)acetamidine <=> Aminoimidazole ribotide. ATP + 2-(Formamido)-N1-(5'-phosphoribosyl)acetamidine <=> ADP + Orthophosphate + Aminoimidazole ribotide (R04208, EC 6.3.3.1). Catalysed by phosphoribosylformylglycinamidine cyclo-ligase: purM (SULPSESMR1_01400).
Aminoimidazole ribotide <=> 5-Carboxyamino-1-(5-phospho-D-ribosyl)imidazole. ATP + Aminoimidazole ribotide + HCO3- <=> ADP + Orthophosphate + 5-Carboxyamino-1-(5-phospho-D-ribosyl)imidazole (R07404, EC 6.3.4.18). Catalysed by 5-(carboxyamino)imidazole ribonucleotide synthase: purK (SULPSESMR1_02395).
5-Carboxyamino-1-(5-phospho-D-ribosyl)imidazole <=> 1-(5-Phospho-D-ribosyl)-5-amino-4-imidazolecarboxylate (R07405, EC 5.4.99.18). Catalysed by 5-(carboxyamino)imidazole ribonucleotide mutase: purE (SULPSESMR1_02394).
1-(5-Phospho-D-ribosyl)-5-amino-4-imidazolecarboxylate <=> 1-(5'-Phosphoribosyl)-5-amino-4-(N-succinocarboxamide)-imidazole. ATP + 1-(5-Phospho-D-ribosyl)-5-amino-4-imidazolecarboxylate + L-Aspartate <=> ADP + Orthophosphate + 1-(5'-Phosphoribosyl)-5-amino-4-(N-succinocarboxamide)-imidazole (R04591, EC 6.3.2.6). Catalysed by phosphoribosylaminoimidazole-succinocarboxamide synthase: purC (SULPSESMR1_01413).
1-(5'-Phosphoribosyl)-5-amino-4-(N-succinocarboxamide)-imidazole <=> 1-(5'-Phosphoribosyl)-5-amino-4-imidazolecarboxamide. 1-(5'-Phosphoribosyl)-5-amino-4-(N-succinocarboxamide)-imidazole <=> Fumarate + 1-(5'-Phosphoribosyl)-5-amino-4-imidazolecarboxamide (R04559, EC 4.3.2.2). Catalysed by adenylosuccinate lyase: purB (SULPSESMR1_01057).
1-(5'-Phosphoribosyl)-5-amino-4-imidazolecarboxamide <=> 1-(5'-Phosphoribosyl)-5-formamido-4-imidazolecarboxamide. 10-Formyltetrahydrofolate + 1-(5'-Phosphoribosyl)-5-amino-4-imidazolecarboxamide <=> Tetrahydrofolate + 1-(5'-Phosphoribosyl)-5-formamido-4-imidazolecarboxamide (R04560, EC 2.1.2.3). Catalysed by phosphoribosylaminoimidazolecarboxamide formyltransferase / IMP cyclohydrolase: purH.
(2S,3S)-3-Hydroxy-2-methylbutanoyl-CoA <=> 2-Methylacetoacetyl-CoA. (2S,3S)-3-Hydroxy-2-methylbutanoyl-CoA + NAD+ <=> 2-Methylacetoacetyl-CoA + NADH + H+ (R04203, EC 1.1.1.35). Catalysed by 3-hydroxyacyl-CoA dehydrogenase / enoyl-CoA hydratase / 3-hydroxybutyryl-CoA epimerase: fadJ.
(2S,3S)-3-Hydroxy-2-methylbutanoyl-CoA <=> 2-Methylbut-2-enoyl-CoA. (2S,3S)-3-Hydroxy-2-methylbutanoyl-CoA <=> 2-Methylbut-2-enoyl-CoA + H2O (R04204, EC 4.2.1.17). Catalysed by 3-hydroxyacyl-CoA dehydrogenase / enoyl-CoA hydratase / 3-hydroxybutyryl-CoA epimerase: fadJ.
2-Octaprenyl-6-methoxy-1,4-benzoquinone <=> 2-Octaprenyl-3-methyl-6-methoxy-1,4-benzoquinone. 2-Octaprenyl-6-methoxy-1,4-benzoquinone + S-Adenosyl-L-methionine <=> 2-Octaprenyl-3-methyl-6-methoxy-1,4-benzoquinone + S-Adenosyl-L-homocysteine (R04990). Catalysed by demethylmenaquinone methyltransferase / 2-methoxy-6-polyprenyl-1,4-benzoquinol methylase: ubiE.
2-Octaprenyl-3-methyl-5-hydroxy-6-methoxy-1,4-benzoquinone <=> Ubiquinone-8. 2-Octaprenyl-3-methyl-5-hydroxy-6-methoxy-1,4-benzoquinone + S-Adenosyl-L-methionine <=> Ubiquinone-8 + S-Adenosyl-L-homocysteine (R05614, EC 2.1.1.64). Catalysed by 2-polyprenyl-6-hydroxyphenyl methylase / 3-demethylubiquinone-9 3-methyltransferase: ubiG.
UDP-glucose <=> D-Glucose 1-phosphate. UTP + D-Glucose 1-phosphate <=> Diphosphate + UDP-glucose (R00289, EC 2.7.7.9). Catalysed by UTP--glucose-1-phosphate uridylyltransferase: gtaB (SULPSESMR1_03095).
D-Fructose <=> D-Fructose 6-phosphate. ATP + D-Fructose <=> ADP + D-Fructose 6-phosphate (R00760, EC 2.7.1.4). Catalysed by fructokinase: kdgK (SULPSESMR1_00288).
UDP-glucose <=> alpha,alpha'-Trehalose 6-phosphate. UDP-glucose + alpha-D-Glucose 6-phosphate <=> UDP + alpha,alpha'-Trehalose 6-phosphate (R02737, EC 2.4.1.15). Catalysed by trehalose 6-phosphate synthase: otsA (SULPSESMR1_00484).
alpha,alpha'-Trehalose 6-phosphate <=> alpha,alpha-Trehalose. alpha,alpha'-Trehalose 6-phosphate + H2O <=> alpha,alpha-Trehalose + Orthophosphate (R02778, EC 3.1.3.12). Catalysed by trehalose 6-phosphate phosphatase: otsB (SULPSESMR1_00485).
(S)-3-Methyl-2-oxopentanoic acid + Enzyme N6-(lipoyl)lysine <=> [Dihydrolipoyllysine-residue (2-methylpropanoyl)transferase] S-(2-methylbutanoyl)dihydrolipoyllysine + CO2 (R04225, EC 1.2.4.4). Catalysed by 2-oxoisovalerate dehydrogenase E1 component subunit alpha: bkdA1 (SULPSESMR1_00014); 2-oxoisovalerate dehydrogenase E1 component subunit beta: bkdA2 (SULPSESMR1_00015).
Prephytoene diphosphate <=> all-trans-Phytoene + Diphosphate (R07270, EC 2.5.1.32). Catalysed by 15-cis-phytoene synthase: SULPSESMR1_01747.
Enzyme N6-(dihydrolipoyl)lysine + NAD+ <=> Enzyme N6-(lipoyl)lysine + NADH + H+ (R07618, EC 1.8.1.4). Catalysed by dihydrolipoyl dehydrogenase: lpdV, lpd3, lpd.

[Other genes on the map]
ppdK (SULPSESMR1_00857): pyruvate, phosphate dikinase [K01006; EC 2.7.9.1]
plsX (SULPSESMR1_01284): phosphate acyltransferase [K03621; EC 2.3.1.274]
pvdA (SULPSESMR1_00173): L-ornithine N(5)-monooxygenase [K10531; EC 1.14.13.195, 1.14.13.196]

[Modules complete in this genome]
Valine/isoleucine biosynthesis, pyruvate => valine / 2-oxobutanoate => isoleucine (M00019)
Cysteine biosynthesis, serine => cysteine (M00021)
Shikimate pathway, phosphoenolpyruvate + erythrose-4P => chorismate (M00022)
Tryptophan biosynthesis, chorismate => tryptophan (M00023)
Histidine biosynthesis, PRPP => histidine (M00026)
Leucine biosynthesis, 2-oxoisovalerate => 2-oxoisocaproate (M00432)
